Alanine and aspartate metabolism in Bifidobacterium adolescentis ATCC 15703
Subsystem of AGORA2 Bifidobacterium adolescentis ATCC 15703, a genome-scale metabolic model of Bifidobacterium adolescentis ATCC 15703, version 2.01. It holds 8 reactions and 13 genes.

1. Alanine Racemase, EC 5.1.1.1
   L-alanine <=> D-alanine  (cytosol)
   Genes: 367928.6.535.peg

2. D-alanine--D-alanine ligase (EC 6.3.2.4)
   2 D-alanine + ATP => ADP + D-Alanyl-D-alanine + H+ + phosphate  (cytosol)
   Genes: 367928.17.peg.205

3. Argininosuccinate Lyase, EC 4.3.2.1
   N(omega)-(L-Arginino)succinate <=> L-arginine + Fumarate  (cytosol)
   Genes: 367928.6.602_25.peg or 367928.6.993_26.peg

4. Argininosuccinate Synthase, EC 6.3.4.5
   L-aspartate + ATP + L-citrulline => AMP + N(omega)-(L-Arginino)succinate + H+ + Diphosphate  (cytosol)
   Genes: 367928.6.995_23.peg

5. Asparagine Synthase (Glutamine-Hydrolysing), EC 6.3.5.4
   L-aspartate + ATP + L-glutamine + H2O => AMP + L-asparagine + L-glutamate + H+ + Diphosphate  (cytosol)
   Genes: 367928.6.1154_11.peg

6. L-Asparagine Amidohydrolase / Cyanoamino Acid Metabolism / Nitrogen Metabolism Ec:3.5.1.1 Ec:3.5.1.38
   L-asparagine + H2O => L-aspartate + Ammonium  (cytosol)
   Genes: 367928.6.52_16.peg

7. L-aspartase, EC 4.3.1.1
   L-aspartate => Fumarate + Ammonium  (cytosol)
   Genes: 367928.17.peg.152 and 367928.17.peg.153

8. Aspartate Transaminase, EC 2.6.1.1
   2-Oxoglutarate + L-aspartate <=> L-glutamate + Oxaloacetate  (cytosol)
   Genes: 367928.6.212.peg or 367928.6.263.peg or 367928.6.287.peg or 367928.6.689.peg